One subsystem of 1118059.3 (emmamglass/ProbioticsAndWomensHealth), a genome-scale metabolic model of Kallipyga massiliensis ph2: 12 reactions and 15 genes.
The model file names no subsystems; reactions are grouped by the subsystem or pathway that their identifiers have in BiGG, VMH, KEGG or MetaCyc, so a group may be only a fragment of its pathway.
Gene identifiers with a prefix, such as csci:HDCHBGLK_02221, appear to be sequence matches in KEGG and can belong to other species.

1. L-Alanine:NAD+ oxidoreductase (deaminating), EC 1.4.1.1
   H2O + NAD + L-Alanine ⇌ NADH + NH3 + Pyruvate + H+  (cytosol)
   Genes: csci:HDCHBGLK_02221

2. 2-Oxosuccinamate amidohydrolase, EC 3.5.1.-, 3.5.1.3
   2-Oxosuccinamate + H2O ⇌ NH3 + Oxaloacetate  (cytosol)
   Genes: ssob:DK181_03195 or tped:TPE_0355

3. 2-Oxoglutaramate amidohydrolase, EC 3.5.1.-, 3.5.1.111, 3.5.1.3
   2-Oxoglutaramate + H2O ⇌ NH3 + 2-Oxoglutarate  (cytosol)
   Genes: ssob:DK181_03195 or tped:TPE_0355

4. GOGAT, EC 1.4.1.13
   NADP + 2 L-Glutamate ⇌ NADPH + 2-Oxoglutarate + L-Glutamine + H+  (cytosol)
   Genes: clj:CLJU_c37240 or dtn:DTL3_1652

5. Glutamate Dehydrogenase 2, EC 1.4.1.3, 1.4.1.4
   H2O + NADP + L-Glutamate ⇌ NADPH + NH3 + 2-Oxoglutarate + H+  (cytosol)
   Genes: clj:CLJU_c37240 or dtn:DTL3_1652

6. L-Glutamate:NAD+ oxidoreductase (deaminating), EC 1.4.1.2, 1.4.1.3, 1.4.1.4
   H2O + NAD + L-Glutamate ⇌ NADH + NH3 + 2-Oxoglutarate + H+  (cytosol)
   Genes: cdf:CD630_01790

7. GLUN, EC 3.5.1.2, 3.5.1.38, 6.3.5.4
   H2O + L-Glutamine → NH3 + L-Glutamate  (cytosol)
   Genes: phar:NCTC13077_01622 or haxi:HAALTHF_04080n

8. Glucosamine--Fructose-6-Phosphate Aminotransferase (Isomerizing), EC 2.6.1.16
   L-Glutamine + D-fructose-6-phosphate ⇌ L-Glutamate + D-Glucosamine phosphate  (cytosol)
   Genes: rob:CK5_28460

9. Glutamate-Ammonia Ligase, EC 6.3.1.2
   ATP + NH3 + L-Glutamate → ADP + Phosphate + L-Glutamine + H+  (cytosol)
   Genes: erh:ERH_0836

10. L-Aspartate:ammonia ligase (AMP-forming), EC 6.3.1.1, 6.3.5.4
   ATP + NH3 + L-Aspartate → L-Asparagine + PPi + AMP + 2 H+  (cytosol)
   Genes: cpro:CPRO_07310

11. ASNN, EC 3.5.1.1, 3.5.1.38
   H2O + L-Asparagine → NH3 + L-Aspartate  (cytosol)
   Genes: lec:LGMK_02530 or frc:KX01_641 or csh:Closa_0444

12. L-Aspartate ammonia-lyase, EC 3.5.1.38, 4.3.1.1
   L-Aspartate ⇌ NH3 + Fumarate  (cytosol)
   Genes: apr:Apre_0092

Subsystem: Alanine, aspartate and glutamate metabolism